One subsystem of 1689.18 (emmamglass/PATHGENN), a genome-scale metabolic model of Bifidobacterium dentium: 4 reactions and 4 genes.
The model file names no subsystems; reactions are grouped by the subsystem or pathway that their identifiers have in BiGG, VMH, KEGG or MetaCyc, so a group may be only a fragment of its pathway.
The model names genes by KEGG entries, such as bde:BDP_1109. These are probably homologs, not this organism's own genes.

reaction | equation | compartment | EC | gene rule | PMID
2-phenyl-1,3-propanediol monocarbamate:NAD+ oxidoreductase | 2-Phenyl-1,3-propanediol monocarbamate + NAD <=> 3-Carbamoyl-2-phenylpropionaldehyde + NADH + H+ | cytosol | 1.1.1.1 | bde:BDP_1109 or toc:Toce_0214 or bdn:BBDE_1293 | -
4-hydroxy-5-phenyltetrahydro-1,3-oxazin-2-one:NAD+ oxidoreductase | 4-Hydroxy-5-phenyltetrahydro-1,3-oxazin-2-one + NAD => 5-Phenyl-1,3-oxazinane-2,4-dione + NADH + H+ | cytosol | 1.1.1.1 | bde:BDP_1109 or toc:Toce_0214 or bdn:BBDE_1293 | -
alcophosphamide:NAD+ oxidoreductase | Aldophosphamide + NADH + H+ <=> Alcophosphamide + NAD | cytosol | 1.1.1.1 | bde:BDP_1109 or toc:Toce_0214 or bdn:BBDE_1293 | -
4-Glutathionyl Cyclophosphamide Hydrolase | GSH + Aldophosphamide <=> 4-Glutathionyl cyclophosphamide + H2O | cytosol | 2.5.1.18 | abs:AZOBR_p1130155 | -

Subsystem: Drug metabolism - cytochrome P450